allOutput (diCenzo-GC/S_meliloti_pSymA_swapping): Vitamin B6 metabolism
Organism: an organism or community that the file does not name
13 reactions and 11 genes.
The model file names no subsystems; reactions are grouped by the subsystem or pathway that their identifiers have in BiGG, VMH, KEGG or MetaCyc, so a group may be only a fragment of its pathway.

reaction | equation | compartment | EC | gene rule | PMID
rxn00124_c0: ATP:pyridoxal 5'-phosphotransferase | ATP + Pyridoxal <-> ADP + Pyridoxal phosphate | cytosol | 2.7.1.35 | smc04084 | -
rxn01807_c0: ATP:pyridoxal 5'-phosphotransferase | ATP + PM <-> ADP + Pyridoxamine phosphate | cytosol | 2.7.1.35 | smc04084 | -
rxn00208_c0: Pyridoxamine-5'-phosphate:oxygen oxidoreductase (deaminating) | H2O + O2 + Pyridoxamine phosphate -> Pyridoxal phosphate + H2O2 + NH3 | cytosol | 1.4.3.5 | smc00069 | -
rxn01396_c0: ATP:pyridoxal 5'-phosphotransferase | ATP + Pyridoxol <-> ADP + Pyridoxine phosphate | cytosol | 2.7.1.-, 2.7.1.35 | smc04084 | -
rxn00209_c0: Pyridoxine 5-phosphate:oxygen oxidoreductase (deaminating) | O2 + Pyridoxine phosphate -> Pyridoxal phosphate + H2O2 | cytosol | 1.4.3.5 | smc00069 | -
rxn03446_c0: O-Phospho-4-hydroxy-L-threonine phospho-lyase (adding water) | H2O + 4-(Phosphonooxy)-threonine -> H+ + Phosphate + 4-Hydroxy-L-threonine | cytosol | 4.2.3.1 | sma0485 or smc00077 | -
rxn01331_c0: D-erythrose 4-phosphate:NAD+ oxidoreductase | H2O + NAD + D-Erythrose4-phosphate -> 2 H+ + NADH + 4-Phosphoerythronate | cytosol | 1.2.1.72 | smc03979 | -
rxn02939: 4-phospho-D-erythronate:NAD+ 2-oxidoreductase | NAD + 4-Phosphoerythronate <-> H+ + NADH + 2-Oxo-3-hydroxy-4-phosphobutanoate | cytosol | 1.1.1.290 | sma2137 | -
rxn03445_c0: O-Phospho-4-hydroxy-L-threonine:2-oxoglutarate aminotransferase | 2-Oxoglutarate + 4-(Phosphonooxy)-threonine <-> L-Glutamate + 2-Oxo-3-hydroxy-4-phosphobutanoate | cytosol | 2.6.1.52 | smc00640 | -
rxn03951_c0: NAD-dependent threonine 4-phosphate dehydrogenase | NAD + 4-(Phosphonooxy)-threonine <-> H+ + NADH + 2-Amino-3-oxo-4-phosphonooxybutyrate | cytosol | 1.1.1.262 | smb20772 or smb20146 or smc00580 | -
rxn05116_c0: rxn05116 | H+ + 2-Amino-3-oxo-4-phosphonooxybutyrate -> CO2 + 3-Amino-2-oxopropyl phosphate | cytosol | - | none (spontaneous) | -
rxn04070_c0: pyridoxine 5'-phosphate synthase | 1-deoxy-D-xylulose5-phosphate + 3-Amino-2-oxopropyl phosphate -> 2 H+ + 2 H2O + Phosphate + Pyridoxine phosphate | cytosol | 2.6.99.2 | smc01407 | -
rxn05144_c0: rxn05144 | Glyceraldehyde3-phosphate + L-Glutamine + D-Ribulose5-phosphate -> 2 H+ + 3 H2O + Phosphate + Pyridoxal phosphate + L-Glutamate | cytosol | - | smc01407 | -

Genes: smc04084, sma0485, smc00077, smc00069, smc03979, smc00640, smc01407, smb20772, smb20146, smc00580, sma2137